Exchange and demand reactions in an organism or community that the file does not name
Subsystem of MAG9 (Sahak212/metabolic_models), a genome-scale metabolic model of an organism or community that the file does not name. It holds 137 reactions.

Boundary reactions, extracellular space, both ways: Phosphate; Mn2+; Zn2+; L-Glutamine; Co2+; Ni2+; fe3; H+; Na+; Riboflavin; Ca2+; Cu2+; Fe2+; K+; Sulfate; Cl-; Mg; L-Serine; H2O; NH3; Acetate; H2S; L-Tryptophan; L-Phenylalanine; L-Tyrosine; TPP; ACP.
Boundary reactions, extracellular space, leaves the system: L-Glutamate; L-Lysine; L-Aspartate; L-Arginine; Ornithine; Choline; L-Leucine; L-Histidine; L-Proline; L-Valine; L-Threonine; Maltose; Nitrate; Thiamin; L-Isoleucine; BET; Uridine; Guanosine; Citrate; L-Alanine; L-Methionine; L-Cysteine; Pyruvate; Glycolate; Arsenite; L-Asparagine; Cd2+; Fumarate; gamma-butyrobetaine; Glycine; L-Lactate; Amylotriose; Nitrite; PPi; Puromycin; L-Rhamnose; Carnitine; Cyanate; D-Lactate; Deoxyuridine; Decanoate; ddca; Myristic acid; tetradecenoate; Palmitate; hexadecenoate; ocdca; octadecenoate; Hexanoate; octanoate; Hg2+; kdo2-lipid a; Succinate; Pb; CoA; Nicotinamide; NADP; mql7; Menaquinone 7; methymenaquinol 7; methylmenaquinone 7; D-Mannose; Deoxycholate; CO2; 5-Methylthio-D-ribose; Propionate; Urea; (R)-1,2-Propanediol; 1,2-Propanediol; Acetaldehyde; HCN; DMSO; Methyl sulfide; Ethanol; Formaldehyde; D-Glyceraldehyde; H2O2; H2; indol; Molybdate; Nitrous oxide; NO; Propanal; (CH3)3NO; MTTL; Methane; CO; Methanol; N2; hn; n-Butanol; Acetone; 1,3-Propanediol; Butyrate; Formate; D-Glucose; D-Fructose; D-Mannitol; TRHL; D-Arabinose; D-Ribose; S-Adenosyl-L-methionine; Heme; GTP; Putrescine; GABA; Cytidine.
Boundary reactions, cytosol, leaves the system: p-Cresol; Biomass; ATP.